Ribosome biogenesis in eukaryotes - Burkholderia humptydooensis 2002721687
KEGG pathway bul03008
Organism: Burkholderia humptydooensis 2002721687 (Prokaryotes > Bacteria > Betaproteobacteria > Burkholderia)
Genes are placed on KEGG's reference pathway by orthology. The organism may not use every step.
Class: Genetic Information Processing > Translation

Ribosomes are the cellular factories responsible for making proteins. In eukaryotes, ribosome biogenesis involves the production and correct assembly of four rRNAs and about 80 ribosomal proteins. It requires hundreds of factors not present in the mature particle. In the absence of these proteins, ribosome biogenesis is stalled and cell growth is terminated even under optimal growth conditions. The primary pre-rRNA transcript is assembled into the 90S pre-ribosome, which contains both 40S and 60S assembly factors. Within this complex, the pre-rRNA is cleaved. pre-60S ribosomes are subjected to several sequential processing steps in the nucleoplasm involving numerous assembly intermediates before it is exported to the cytoplasm and matured into the 60S ribosomal subunit. The pre-40S ribosome is matured to the small ribosomal subunit in the cytoplasm by cleavage.

Genes:
rnc (BW21_1348): ribonuclease III [K03685; EC 3.1.26.3]
BW21_1289: exonuclease family protein [K13288; EC 3.1.-.-]
